One subsystem of Path2Models BMID000000141962, a genome-scale metabolic model of Rothia mucilaginosa (strain DY-18): 4 reactions and 7 genes.
The model assigns no subsystems; reactions are grouped by the KEGG pathway of their KEGG reaction, so a group may be only a fragment of its pathway. Arrows are two-way because the pipeline did not curate directions.

- H2O + NAD(+) + L-glutamate <-> H(+) + NADH(2-) + NH4(+) + 2-oxoglutarate in the intracellular. L-glutamate:NAD+ oxidoreductase (deaminating) (EC 1.4.1.2, 1.4.1.3, 1.4.1.4), encoded by RMDY18_00540 or MetaCyc_GH63_57_MONOMER.
- H2O + L-alanine zwitterion + NAD(+) <-> H(+) + NADH(2-) + NH4(+) + pyruvate in the intracellular. L-Alanine:NAD+ oxidoreductase (deaminating) (EC 1.4.1.1), encoded by RMDY18_05620.
- CoA + acetyl phosphate(2-) <-> acetyl-CoA(4-) + phosphate in the intracellular. acetyl-CoA:phosphate acetyltransferase (EC 2.3.1.8), encoded by RMDY18_01050 or MetaCyc_GH63_104_MONOMER.
- acetyl phosphate(2-) + ADP <-> acetate + ATP in the intracellular. ATP:acetate phosphotransferase (EC 2.7.2.1, 2.7.2.15), encoded by RMDY18_01260 or MetaCyc_GH63_124_MONOMER.

Subsystem: Taurine and hypotaurine metabolism